Methionine and cysteine metabolism in Streptococcus mutans SA38
Subsystem of AGORA2 Streptococcus mutans SA38, a genome-scale metabolic model of Streptococcus mutans SA38, version 2.01. It holds 25 reactions and 33 genes.

1. O-Acetyl-L-homoserine acetate-lyase (AHSERL3), EC 2.5.1.49
   O-Acetyl-L-homoserine + Reduced thioredoxin + thiosulfate(2-) <=> Acetate + H+ + L-homocysteine + Sulfite + Oxidized thioredoxin  (cytosol)
   Genes: WP_002264474.1 or SMU103_RS08200

2. cysteine synthase (Thiosulfate) (CYSS3r), EC 2.5.1.47
   O-Acetyl-L-serine + Reduced thioredoxin + thiosulfate(2-) <=> Acetate + L-cysteine + H+ + Sulfite + Oxidized thioredoxin  (cytosol)
   Genes: SMU103_RS01990

3. Cysteine Desulfhydrase (CYSDS), EC 4.4.1.1
   L-cysteine + H2O => Hydrogen sulfide + Ammonium + Pyruvate  (cytosol)
   Genes: SMU103_RS02980 or WP_032505897.1

4. O-acetylhomoserine (thiol)-lyase (AHSERL2), EC 2.5.1.49
   O-Acetyl-L-homoserine + Hydrogen sulfide => Acetate + H+ + L-homocysteine  (cytosol)
   Genes: 857104.3.204.peg

5. Adenosylhomocysteinase (AHC), EC 3.3.1.1
   S-Adenosyl-L-homocysteine + H2O <=> Adenosine + L-homocysteine  (cytosol)
   Genes: I6L88_RS00675 or WP_002265790.1

6. Cystathionine Beta-Synthase (CYSTS), EC 4.2.1.22
   L-homocysteine + L-serine => L-cystathionine + H2O  (cytosol)
   Genes: 857104.3.1491_5.peg

7. cystathionine b-lyase (CYSTL), EC 4.4.1.8
   L-cystathionine + H2O => L-homocysteine + Ammonium + Pyruvate  (cytosol)
   Genes: 857104.3.1279_18.peg

8. homocysteine S-methyltransferase (HCYSMT), EC 2.1.1.10
   S-Adenosyl-L-methionine + L-homocysteine => S-Adenosyl-L-homocysteine + H+ + L-methionine  (cytosol)
   Genes: 857104.3.1684.peg

9. Methyltransferase (5MTHCYST), EC 2.1.1.-
   5 Methyltetrahydropteroyltri L glutamate + S-Adenosyl-L-homocysteine + H+ <=> S-Adenosyl-L-methionine + Tetrahydropteroyltri L glutamate  (cytosol)
   Genes: SMU103_RS02930 or WP_002266236.1 or WP_002263061.1 or SMU103_RS02855

10. S-adenosyl-L-methionine:S-adenosyl-L-methionine 3-amino-3-carboxypropyltransferase (AMTH3A3CPT)
   3 S-Adenosyl-L-methionine <=> 3 5-Methylthioadenosine + 4 H+ + Nicotianamine  (cytosol)
   Genes: SMU103_RS01990

11. S-adenosylhomocysteine nucleosidase reversible (AHCYSNS_r), EC 3.2.2.9
   S-Adenosyl-L-homocysteine + H2O <=> Adenine + S-Ribosyl-L-homocysteine  (cytosol)
   Genes: SMU103_RS05100 and SMU103_RS05100

12. S-ribosylhomocysteine cleavage enzyme (RHCCE), EC 4.4.1.21
   S-Ribosyl-L-homocysteine => 4,5-dihydroxy-2,3-pentanedione + L-homocysteine  (cytosol)
   Genes: SMU103_RS01455 or SMU103_RS01895

13. Homocysteine Methyltransferase (HCYSMT2), EC 2.1.1.10
   L-homocysteine + S-Methyl-L-methionine => H+ + 2 L-methionine  (cytosol)
   Genes: SMU103_RS01030 or WP_002262819.1

14. Methionine Adenosyltransferase (METAT), EC 2.5.1.6
   ATP + H2O + L-methionine => S-Adenosyl-L-methionine + phosphate + Diphosphate  (cytosol)
   Genes: SMU103_RS03375

15. L-methionine-S-oxide reductase, reversible (METSOXR1r), EC 1.8.4.13, 1.8.4.14
   L-Methionine Sulfoxide + Reduced thioredoxin <=> H2O + L-methionine + Oxidized thioredoxin  (cytosol)
   Genes: SMU103_RS03180

16. 5 methyltetrahydropteroyltriglutamate homocysteine S methyltransferase (MTHPTGHM), EC 2.1.1.14
   5 Methyltetrahydropteroyltri L glutamate + L-homocysteine => L-methionine + Tetrahydropteroyltri L glutamate  (cytosol)
   Genes: 857104.3.1305_18.peg

17. 3-sulfolactate bisulfite-lyase (SLBSL)
   3-Sulfolactate <=> H+ + Pyruvate + Sulfite  (cytosol)
   Genes: SMU103_RS03270 or WP_002264964.1

18. O-succinylhomoserine lyase reversible (SHSL1r), EC 4.2.99.9
   L-cysteine + O-Succinyl-L-homoserine <=> L-cystathionine + H+ + Succinate  (cytosol)
   Genes: WP_002265957.1 or SMU103_RS04950

19. cysteine synthase (CYSS), EC 2.5.1.47
   O-Acetyl-L-serine + Hydrogen sulfide => Acetate + L-cysteine + H+  (cytosol)
   Genes: 857104.3.1491_5.peg

20. O-Acetyl-L-homoserine succinate-lyase (adding cysteine) (METB1), EC 2.5.1.48
   O-Acetyl-L-homoserine + L-cysteine => Acetate + L-cystathionine + H+  (cytosol)
   Genes: 857104.3.874.peg

21. O-succinylhomoserine lyase (H2S), irreversible (SHSL2), EC 4.2.99.9
   Hydrogen sulfide + O-Succinyl-L-homoserine => H+ + L-homocysteine + Succinate  (cytosol)
   Genes: SMU103_RS08200

22. homoserine O-succinyltransferase (HSST), EC 2.3.1.46
   L-homoserine + Succinyl-CoA => CoA + O-Succinyl-L-homoserine  (cytosol)
   Genes: 857104.3.1271.peg

23. O-succinylhomoserine lyase (elimination) (SHSL4)
   H2O + O-Succinyl-L-homoserine => 2-Oxobutanoate + H+ + Ammonium + Succinate  (cytosol)
   Genes: WP_002265957.1 or SMU103_RS04950

24. 3-Mercaptolactate:NAD+ Oxidoreductase (MCLOR), EC 1.1.1.27
   3-Mercaptolactate + NAD+ <=> H+ + 3-mercaptopyruvate + NADH  (cytosol)
   Genes: I6L88_RS03870 or SMU103_RS08450

25. Serine acetyltransferase (EC 2.3.1.30) (SERATi)
   Acetyl-CoA + L-serine => O-Acetyl-L-serine + CoA  (cytosol)
   Genes: 857104.3.1747_3.peg or 857104.3.495_1.peg